Purine conversions in Mycoplasmopsis pulmonis UAB CTIP
Subsystem of Mycoplasma_pulmonis_UAB_CTIP_SEED_model (yw595/SEED), a genome-scale metabolic model of Mycoplasmopsis pulmonis UAB CTIP. It holds 16 reactions and 5 genes.
The model file names no subsystems; reactions are grouped by the subsystem or pathway that their identifiers have in BiGG, VMH, KEGG or MetaCyc, so a group may be only a fragment of its pathway.

- H2O + AMP => Phosphate + H+ + Adenosine in the cytosol. Adenosine 5'-monophosphate phosphohydrolase (EC 3.1.3.5), encoded by peg.55.
- Phosphate + H+ + Adenosine <=> Adenine + Ribose 1-phosphate in the cytosol. Adenosine:orthophosphate ribosyltransferase (EC 2.4.2.1), encoded by peg.645.
- PRPP + Adenine => PPi + AMP in the cytosol. AMP:pyrophosphate phosphoribosyltransferase (EC 2.4.2.8), encoded by peg.322.
- Phosphate + H+ + Inosine <=> HYXN + Ribose 1-phosphate in the cytosol. inosine:orthophosphate ribosyltransferase (EC 2.4.2.15), encoded by peg.645.
- PRPP + HYXN => PPi + IMP in the cytosol. IMP:pyrophosphate phosphoribosyltransferase (EC 2.4.2.8), encoded by peg.551.
- H2O + IMP => Phosphate + H+ + Inosine in the cytosol. Inosine 5'-monophosphate phosphohydrolase (EC 3.1.3.5), encoded by peg.55.
- Phosphate + H+ + Deoxyinosine <=> HYXN + deoxyribose-1-phosphate in the cytosol. Deoxyinosine:orthophosphate ribosyltransferase (EC 2.4.2.4), encoded by peg.645.
- Phosphate + H+ + Guanosine <=> Guanine + Ribose 1-phosphate in the cytosol. guanosine:orthophosphate ribosyltransferase (EC 2.4.2.15), encoded by peg.645.
- PRPP + Guanine => PPi + GMP in the cytosol. GMP:pyrophosphate phosphoribosyltransferase (EC 2.4.2.7), encoded by peg.551.
- H2O + GMP => Phosphate + H+ + Guanosine in the cytosol. Guanosine 5'-monophosphate phosphohydrolase (EC 3.1.3.5), encoded by peg.55.
- Phosphate + H+ + Xanthosine <=> XAN + Ribose 1-phosphate in the cytosol. Xanthosine:orthophosphate ribosyltransferase (EC 2.4.2.-, 2.4.2.1), encoded by peg.645.
- ATP + AMP <=> 2 ADP in the cytosol. ATP:AMP phosphotransferase (EC 2.7.4.3), encoded by peg.567.
- H2O + dAMP => Phosphate + H+ + Deoxyadenosine in the cytosol. 2'-Deoxyadenosine 5'-monophosphate phosphohydrolase (EC 3.1.3.5), encoded by peg.55.
- H2O + dGMP => Phosphate + H+ + Deoxyguanosine in the cytosol. 2'-Deoxyguanosine 5'-monophosphate phosphohydrolase (EC 3.1.3.5), encoded by peg.55.
- H2O + XMP => Phosphate + H+ + Xanthosine in the cytosol. Xanthosine 5'-phosphate phosphohydrolase (EC 3.1.3.5), encoded by peg.55.
- ATP + dAMP <=> ADP + dADP in the cytosol. ATP:AMP phosphotransferase (EC 2.7.4.3), encoded by peg.567.

Genes: peg.551, peg.645, peg.55, peg.567, peg.322